Terpenoid backbone biosynthesis in Klebsiella oxytoca KCTC 1686
Subsystem of AGORA2 Klebsiella oxytoca KCTC 1686, a genome-scale metabolic model of Klebsiella oxytoca KCTC 1686, version 2.01. It holds 14 reactions and 8 genes.
Reactions are grouped by the subsystem they have in other AGORA2 strains.

- Glyceraldehyde 3-phosphate + H+ + Pyruvate => CO2 + 1-deoxy-D-xylulose 5-phosphate in the cytoplasm. 1-deoxy-D-xylulose 5-phosphate synthase (EC 4.1.3.37), encoded by 1006551.4.peg.2536.
- 1-deoxy-D-xylulose 5-phosphate + H+ + NADPH <=> 2-C-methyl-D-erythritol 4-phosphate + NADP+ in the cytoplasm. 1-deoxy-D-xylulose reductoisomerase, reversible (EC 1.1.1.267), encoded by g.23273.CDS.2287.
- 2-C-methyl-D-erythritol 4-phosphate + CTP + H+ => 4-(cytidine 5-diphospho)-2-C-methyl-D-erythritol + Diphosphate in the cytoplasm. 2-C-methyl-D-erythritol 4-phosphate cytidylyltransferase (EC 2.7.7.60), encoded by g.23273.CDS.485.
- 4-(cytidine 5-diphospho)-2-C-methyl-D-erythritol + ATP => 2-phospho-4-(cytidine 5-diphospho)-2-C-methyl-D-erythritol + ADP + H+ in the cytoplasm. 4-(cytidine 5-diphospho)-2-C-methyl-D-erythritol kinase (EC 2.7.1.148), encoded by g.23273.CDS.4405.
- 2-phospho-4-(cytidine 5-diphospho)-2-C-methyl-D-erythritol => 2-C-methyl-D-erythritol 2,4-cyclodiphosphate + CMP in the cytoplasm. 2-C-methyl-D-erythritol 2,4-cyclodiphosphate synthase (EC 4.6.1.12), encoded by g.23273.CDS.129.
- 2-C-methyl-D-erythritol 2,4-cyclodiphosphate + NADH => 1-hydroxy-2-methyl-2-(E)-butenyl 4-diphosphate + H2O + NAD+ in the cytoplasm. 2C-methyl-D-erythritol 2,4 cyclodiphosphate dehydratase (EC 1.17.7.1), encoded by g.23273.CDS.5360.
- 1-hydroxy-2-methyl-2-(E)-butenyl 4-diphosphate + H+ + NADH => Dimethylallyl diphosphate + H2O + NAD+ in the cytoplasm. 1-hydroxy-2-methyl-2-(E)-butenyl 4-diphosphate reductase (dmpp) (EC 1.17.1.2), encoded by g.23273.CDS.2618.
- 1-hydroxy-2-methyl-2-(E)-butenyl 4-diphosphate + H+ + NADPH <=> Dimethylallyl diphosphate + H2O + NADP+ in the cytoplasm. 4-hydroxy-3-methylbut-2-enyl diphosphate reductase (NADP), reversible (EC 1.17.1.2), encoded by g.23273.CDS.2618.
- 1-hydroxy-2-methyl-2-(E)-butenyl 4-diphosphate + H+ + NADH => H2O + Isopentenyl diphosphate + NAD+ in the cytoplasm. 1-hydroxy-2-methyl-2-(E)-butenyl 4-diphosphate reductase (ipdp) (EC 1.17.1.2), encoded by g.23273.CDS.2618.
- 2-trans,6-trans,10-trans-geranylgeranyl diphosphate(3-) + Isopentenyl diphosphate => all-trans-Pentaprenyl diphosphate + Diphosphate in the cytoplasm. geranylgeranyltranstransferase (EC 2.5.1.81), encoded by g.23273.CDS.634.
- Isopentenyl diphosphate + all-trans-Pentaprenyl diphosphate => all-trans-Hexaprenyl diphosphate + Diphosphate in the cytoplasm. trans-pentaprenyltranstransferase (EC 2.5.1.90), encoded by g.23273.CDS.634.
- all-trans-Hexaprenyl diphosphate + Isopentenyl diphosphate => all-trans-Heptaprenyl diphosphate + Diphosphate in the cytoplasm. trans-hexaprenyltranstransferase (EC 2.5.1.30), encoded by g.23273.CDS.634.
- all-trans-Heptaprenyl diphosphate + Isopentenyl diphosphate => all-trans-Octaprenyl diphosphate + Diphosphate in the cytoplasm. all-trans-Heptaprenyltransferase (EC 2.5.1.90), encoded by g.23273.CDS.634.
- 1-hydroxy-2-methyl-2-(E)-butenyl 4-diphosphate + H+ + NADPH => H2O + Isopentenyl diphosphate + NADP+ in the cytoplasm. isopentenyl-diphosphateNAD(P)+ oxidoreductase (EC 1.17.1.2), encoded by g.23273.CDS.2618.

Genes: g.23273.CDS.4405, g.23273.CDS.2618, g.23273.CDS.2287, 1006551.4.peg.2536, g.23273.CDS.634, g.23273.CDS.5360, g.23273.CDS.129, g.23273.CDS.485